Reactions with no subsystem in an organism or community that the file does not name (part 256 of 494)
Subsystem of ME_matrix_GlcAer_WT (opencobra/cobratoolbox), a genome-scale metabolic model of an organism or community that the file does not name. It holds 61636 reactions.

- 2873 H2O + rib_70_elo1_b3998_13_cplx -> 2873 EF-G.GDP + 2873 EF-Tu.GDP + 234 ala1_tRNA + 104 ala2_tRNA + 195 arg1_tRNA + 26 argX_tRNA + 26 asn1_tRNA + 156 asp1_tRNA + 39 cysT_tRNA + 13 fmet_tRNA + 39 gln1_tRNA + 52 gln2_tRNA + 169 glu1_tRNA + 143 gly1_tRNA + 26 glyT_tRNA + 26 glyU_tRNA + 5746 H+ + 52 hisR_tRNA + 104 ile1_tRNA + 169 leu1_tRNA + 26 leu2_tRNA + 91 leuU_tRNA + 39 leuZ_tRNA + 130 lys1_tRNA + 65 met1_tRNA + 14430 mg2 + 104 phe1_tRNA + 5746 Phosphate + 104 pro1_tRNA + 39 pro2_tRNA + 13 proL_tRNA + 52 proM_tRNA + rib_70_elo2_b3998_13_cplx + 26 ser1_tRNA + 26 ser2_tRNA + 52 ser3_tRNA + 13 serT_tRNA + 65 serV_tRNA + 52 thr1_tRNA + 26 thr3_tRNA + 13 thrU_tRNA + 65 trpT_tRNA + 78 tyr1_tRNA + 143 val1_tRNA + 78 val2_tRNA + 13 val3_tRNA. tl_elo_b3998_13_rib2, no gene assigned.
- 222 EF-G.GTP + 18 EF-Tu.GTP.ala1-tRNA + 8 EF-Tu.GTP.ala2-tRNA + 15 EF-Tu.GTP.arg1-tRNA + 2 EF-Tu.GTP.argX-tRNA + 2 EF-Tu.GTP.asn1-tRNA + 12 EF-Tu.GTP.asp1-tRNA + 3 EF-Tu.GTP.cysT-tRNA + 3 EF-Tu.GTP.gln1-tRNA + 4 EF-Tu.GTP.gln2-tRNA + 13 EF-Tu.GTP.glu1-tRNA + 11 EF-Tu.GTP.gly1-tRNA + 2 EF-Tu.GTP.glyT-tRNA + 2 EF-Tu.GTP.glyU-tRNA + 4 EF-Tu.GTP.hisR-tRNA + 8 EF-Tu.GTP.ile1-tRNA + 13 EF-Tu.GTP.leu1-tRNA + 2 EF-Tu.GTP.leu2-tRNA + 7 EF-Tu.GTP.leuU-tRNA + 3 EF-Tu.GTP.leuZ-tRNA + 10 EF-Tu.GTP.lys1-tRNA + 5 EF-Tu.GTP.met1-tRNA + 8 EF-Tu.GTP.phe1-tRNA + 8 EF-Tu.GTP.pro1-tRNA + 3 EF-Tu.GTP.pro2-tRNA + 2 EF-Tu.GTP.proL-tRNA + 4 EF-Tu.GTP.proM-tRNA + 2 EF-Tu.GTP.ser1-tRNA + 2 EF-Tu.GTP.ser2-tRNA + 4 EF-Tu.GTP.ser3-tRNA + EF-Tu.GTP.serT-tRNA + 5 EF-Tu.GTP.serV-tRNA + 4 EF-Tu.GTP.thr1-tRNA + 2 EF-Tu.GTP.thr3-tRNA + EF-Tu.GTP.thrU-tRNA + 5 EF-Tu.GTP.trpT-tRNA + 6 EF-Tu.GTP.tyr1-tRNA + 11 EF-Tu.GTP.val1-tRNA + 6 EF-Tu.GTP.val2-tRNA + EF-Tu.GTP.val3-tRNA + 1110 mg2 + rib_ini_b3998_1 -> rib_70_elo1_b3998_1_cplx. tl_elo_b3998_1_rib1, no gene assigned.
- 221 H2O + rib_70_elo1_b3998_1_cplx -> 221 EF-G.GDP + 221 EF-Tu.GDP + 18 ala1_tRNA + 8 ala2_tRNA + 15 arg1_tRNA + 2 argX_tRNA + 2 asn1_tRNA + 12 asp1_tRNA + 3 cysT_tRNA + fmet_tRNA + 3 gln1_tRNA + 4 gln2_tRNA + 13 glu1_tRNA + 11 gly1_tRNA + 2 glyT_tRNA + 2 glyU_tRNA + 442 H+ + 4 hisR_tRNA + 8 ile1_tRNA + 13 leu1_tRNA + 2 leu2_tRNA + 7 leuU_tRNA + 3 leuZ_tRNA + 10 lys1_tRNA + 5 met1_tRNA + 1110 mg2 + 8 phe1_tRNA + 442 Phosphate + 8 pro1_tRNA + 3 pro2_tRNA + proL_tRNA + 4 proM_tRNA + rib_70_elo2_b3998_1_cplx + 2 ser1_tRNA + 2 ser2_tRNA + 4 ser3_tRNA + serT_tRNA + 5 serV_tRNA + 4 thr1_tRNA + 2 thr3_tRNA + thrU_tRNA + 5 trpT_tRNA + 6 tyr1_tRNA + 11 val1_tRNA + 6 val2_tRNA + val3_tRNA. tl_elo_b3998_1_rib2, no gene assigned.
- 1332 EF-G.GTP + 108 EF-Tu.GTP.ala1-tRNA + 48 EF-Tu.GTP.ala2-tRNA + 90 EF-Tu.GTP.arg1-tRNA + 12 EF-Tu.GTP.argX-tRNA + 12 EF-Tu.GTP.asn1-tRNA + 72 EF-Tu.GTP.asp1-tRNA + 18 EF-Tu.GTP.cysT-tRNA + 18 EF-Tu.GTP.gln1-tRNA + 24 EF-Tu.GTP.gln2-tRNA + 78 EF-Tu.GTP.glu1-tRNA + 66 EF-Tu.GTP.gly1-tRNA + 12 EF-Tu.GTP.glyT-tRNA + 12 EF-Tu.GTP.glyU-tRNA + 24 EF-Tu.GTP.hisR-tRNA + 48 EF-Tu.GTP.ile1-tRNA + 78 EF-Tu.GTP.leu1-tRNA + 12 EF-Tu.GTP.leu2-tRNA + 42 EF-Tu.GTP.leuU-tRNA + 18 EF-Tu.GTP.leuZ-tRNA + 60 EF-Tu.GTP.lys1-tRNA + 30 EF-Tu.GTP.met1-tRNA + 48 EF-Tu.GTP.phe1-tRNA + 48 EF-Tu.GTP.pro1-tRNA + 18 EF-Tu.GTP.pro2-tRNA + 12 EF-Tu.GTP.proL-tRNA + 24 EF-Tu.GTP.proM-tRNA + 12 EF-Tu.GTP.ser1-tRNA + 12 EF-Tu.GTP.ser2-tRNA + 24 EF-Tu.GTP.ser3-tRNA + 6 EF-Tu.GTP.serT-tRNA + 30 EF-Tu.GTP.serV-tRNA + 24 EF-Tu.GTP.thr1-tRNA + 12 EF-Tu.GTP.thr3-tRNA + 6 EF-Tu.GTP.thrU-tRNA + 30 EF-Tu.GTP.trpT-tRNA + 36 EF-Tu.GTP.tyr1-tRNA + 66 EF-Tu.GTP.val1-tRNA + 36 EF-Tu.GTP.val2-tRNA + 6 EF-Tu.GTP.val3-tRNA + 6660 mg2 + rib_ini_b3998_6 -> rib_70_elo1_b3998_6_cplx. tl_elo_b3998_6_rib1, no gene assigned.
- 1326 H2O + rib_70_elo1_b3998_6_cplx -> 1326 EF-G.GDP + 1326 EF-Tu.GDP + 108 ala1_tRNA + 48 ala2_tRNA + 90 arg1_tRNA + 12 argX_tRNA + 12 asn1_tRNA + 72 asp1_tRNA + 18 cysT_tRNA + 6 fmet_tRNA + 18 gln1_tRNA + 24 gln2_tRNA + 78 glu1_tRNA + 66 gly1_tRNA + 12 glyT_tRNA + 12 glyU_tRNA + 2652 H+ + 24 hisR_tRNA + 48 ile1_tRNA + 78 leu1_tRNA + 12 leu2_tRNA + 42 leuU_tRNA + 18 leuZ_tRNA + 60 lys1_tRNA + 30 met1_tRNA + 6660 mg2 + 48 phe1_tRNA + 2652 Phosphate + 48 pro1_tRNA + 18 pro2_tRNA + 6 proL_tRNA + 24 proM_tRNA + rib_70_elo2_b3998_6_cplx + 12 ser1_tRNA + 12 ser2_tRNA + 24 ser3_tRNA + 6 serT_tRNA + 30 serV_tRNA + 24 thr1_tRNA + 12 thr3_tRNA + 6 thrU_tRNA + 30 trpT_tRNA + 36 tyr1_tRNA + 66 val1_tRNA + 36 val2_tRNA + 6 val3_tRNA. tl_elo_b3998_6_rib2, no gene assigned.
- 5136 EF-G.GTP + 528 EF-Tu.GTP.ala1-tRNA + 120 EF-Tu.GTP.ala2-tRNA + 192 EF-Tu.GTP.arg1-tRNA + 12 EF-Tu.GTP.argX-tRNA + 144 EF-Tu.GTP.asn1-tRNA + 336 EF-Tu.GTP.asp1-tRNA + 72 EF-Tu.GTP.cysT-tRNA + 108 EF-Tu.GTP.gln1-tRNA + 36 EF-Tu.GTP.gln2-tRNA + 396 EF-Tu.GTP.glu1-tRNA + 456 EF-Tu.GTP.gly1-tRNA + 24 EF-Tu.GTP.glyT-tRNA + 60 EF-Tu.GTP.glyU-tRNA + 132 EF-Tu.GTP.hisR-tRNA + 264 EF-Tu.GTP.ile1-tRNA + 312 EF-Tu.GTP.leu1-tRNA + 12 EF-Tu.GTP.leu2-tRNA + 48 EF-Tu.GTP.leuU-tRNA + 24 EF-Tu.GTP.leuZ-tRNA + 276 EF-Tu.GTP.lys1-tRNA + 144 EF-Tu.GTP.met1-tRNA + 180 EF-Tu.GTP.phe1-tRNA + 144 EF-Tu.GTP.pro1-tRNA + 24 EF-Tu.GTP.pro2-tRNA + 24 EF-Tu.GTP.proL-tRNA + 48 EF-Tu.GTP.proM-tRNA + 36 EF-Tu.GTP.ser1-tRNA + 12 EF-Tu.GTP.ser2-tRNA + 12 EF-Tu.GTP.ser3-tRNA + 12 EF-Tu.GTP.serT-tRNA + 36 EF-Tu.GTP.serV-tRNA + 240 EF-Tu.GTP.thr1-tRNA + 24 EF-Tu.GTP.thr2-tRNA + 36 EF-Tu.GTP.thr3-tRNA + 12 EF-Tu.GTP.thrU-tRNA + 60 EF-Tu.GTP.trpT-tRNA + 96 EF-Tu.GTP.tyr1-tRNA + 276 EF-Tu.GTP.val1-tRNA + 48 EF-Tu.GTP.val2-tRNA + 120 EF-Tu.GTP.val3-tRNA + 25680 mg2 + rib_ini_b4005_12 -> rib_70_elo1_b4005_12_cplx. tl_elo_b4005_12_rib1, no gene assigned.
- 5124 H2O + rib_70_elo1_b4005_12_cplx -> 5124 EF-G.GDP + 5124 EF-Tu.GDP + 528 ala1_tRNA + 120 ala2_tRNA + 192 arg1_tRNA + 12 argX_tRNA + 132 asn1_tRNA + 336 asp1_tRNA + 72 cysT_tRNA + 12 fmet_tRNA + 108 gln1_tRNA + 36 gln2_tRNA + 396 glu1_tRNA + 456 gly1_tRNA + 24 glyT_tRNA + 60 glyU_tRNA + 10248 H+ + 132 hisR_tRNA + 264 ile1_tRNA + 312 leu1_tRNA + 12 leu2_tRNA + 48 leuU_tRNA + 24 leuZ_tRNA + 276 lys1_tRNA + 144 met1_tRNA + 25680 mg2 + 180 phe1_tRNA + 10248 Phosphate + 144 pro1_tRNA + 24 pro2_tRNA + 24 proL_tRNA + 48 proM_tRNA + rib_70_elo2_b4005_12_cplx + 36 ser1_tRNA + 12 ser2_tRNA + 12 ser3_tRNA + 12 serT_tRNA + 36 serV_tRNA + 240 thr1_tRNA + 24 thr2_tRNA + 36 thr3_tRNA + 12 thrU_tRNA + 60 trpT_tRNA + 96 tyr1_tRNA + 276 val1_tRNA + 48 val2_tRNA + 120 val3_tRNA. tl_elo_b4005_12_rib2, no gene assigned.
- 428 EF-G.GTP + 44 EF-Tu.GTP.ala1-tRNA + 10 EF-Tu.GTP.ala2-tRNA + 16 EF-Tu.GTP.arg1-tRNA + EF-Tu.GTP.argX-tRNA + 12 EF-Tu.GTP.asn1-tRNA + 28 EF-Tu.GTP.asp1-tRNA + 6 EF-Tu.GTP.cysT-tRNA + 9 EF-Tu.GTP.gln1-tRNA + 3 EF-Tu.GTP.gln2-tRNA + 33 EF-Tu.GTP.glu1-tRNA + 38 EF-Tu.GTP.gly1-tRNA + 2 EF-Tu.GTP.glyT-tRNA + 5 EF-Tu.GTP.glyU-tRNA + 11 EF-Tu.GTP.hisR-tRNA + 22 EF-Tu.GTP.ile1-tRNA + 26 EF-Tu.GTP.leu1-tRNA + EF-Tu.GTP.leu2-tRNA + 4 EF-Tu.GTP.leuU-tRNA + 2 EF-Tu.GTP.leuZ-tRNA + 23 EF-Tu.GTP.lys1-tRNA + 12 EF-Tu.GTP.met1-tRNA + 15 EF-Tu.GTP.phe1-tRNA + 12 EF-Tu.GTP.pro1-tRNA + 2 EF-Tu.GTP.pro2-tRNA + 2 EF-Tu.GTP.proL-tRNA + 4 EF-Tu.GTP.proM-tRNA + 3 EF-Tu.GTP.ser1-tRNA + EF-Tu.GTP.ser2-tRNA + EF-Tu.GTP.ser3-tRNA + EF-Tu.GTP.serT-tRNA + 3 EF-Tu.GTP.serV-tRNA + 20 EF-Tu.GTP.thr1-tRNA + 2 EF-Tu.GTP.thr2-tRNA + 3 EF-Tu.GTP.thr3-tRNA + EF-Tu.GTP.thrU-tRNA + 5 EF-Tu.GTP.trpT-tRNA + 8 EF-Tu.GTP.tyr1-tRNA + 23 EF-Tu.GTP.val1-tRNA + 4 EF-Tu.GTP.val2-tRNA + 10 EF-Tu.GTP.val3-tRNA + 2140 mg2 + rib_ini_b4005_1 -> rib_70_elo1_b4005_1_cplx. tl_elo_b4005_1_rib1, no gene assigned.
- 427 H2O + rib_70_elo1_b4005_1_cplx -> 427 EF-G.GDP + 427 EF-Tu.GDP + 44 ala1_tRNA + 10 ala2_tRNA + 16 arg1_tRNA + argX_tRNA + 11 asn1_tRNA + 28 asp1_tRNA + 6 cysT_tRNA + fmet_tRNA + 9 gln1_tRNA + 3 gln2_tRNA + 33 glu1_tRNA + 38 gly1_tRNA + 2 glyT_tRNA + 5 glyU_tRNA + 854 H+ + 11 hisR_tRNA + 22 ile1_tRNA + 26 leu1_tRNA + leu2_tRNA + 4 leuU_tRNA + 2 leuZ_tRNA + 23 lys1_tRNA + 12 met1_tRNA + 2140 mg2 + 15 phe1_tRNA + 854 Phosphate + 12 pro1_tRNA + 2 pro2_tRNA + 2 proL_tRNA + 4 proM_tRNA + rib_70_elo2_b4005_1_cplx + 3 ser1_tRNA + ser2_tRNA + ser3_tRNA + serT_tRNA + 3 serV_tRNA + 20 thr1_tRNA + 2 thr2_tRNA + 3 thr3_tRNA + thrU_tRNA + 5 trpT_tRNA + 8 tyr1_tRNA + 23 val1_tRNA + 4 val2_tRNA + 10 val3_tRNA. tl_elo_b4005_1_rib2, no gene assigned.
- 10700 EF-G.GTP + 1100 EF-Tu.GTP.ala1-tRNA + 250 EF-Tu.GTP.ala2-tRNA + 400 EF-Tu.GTP.arg1-tRNA + 25 EF-Tu.GTP.argX-tRNA + 300 EF-Tu.GTP.asn1-tRNA + 700 EF-Tu.GTP.asp1-tRNA + 150 EF-Tu.GTP.cysT-tRNA + 225 EF-Tu.GTP.gln1-tRNA + 75 EF-Tu.GTP.gln2-tRNA + 825 EF-Tu.GTP.glu1-tRNA + 950 EF-Tu.GTP.gly1-tRNA + 50 EF-Tu.GTP.glyT-tRNA + 125 EF-Tu.GTP.glyU-tRNA + 275 EF-Tu.GTP.hisR-tRNA + 550 EF-Tu.GTP.ile1-tRNA + 650 EF-Tu.GTP.leu1-tRNA + 25 EF-Tu.GTP.leu2-tRNA + 100 EF-Tu.GTP.leuU-tRNA + 50 EF-Tu.GTP.leuZ-tRNA + 575 EF-Tu.GTP.lys1-tRNA + 300 EF-Tu.GTP.met1-tRNA + 375 EF-Tu.GTP.phe1-tRNA + 300 EF-Tu.GTP.pro1-tRNA + 50 EF-Tu.GTP.pro2-tRNA + 50 EF-Tu.GTP.proL-tRNA + 100 EF-Tu.GTP.proM-tRNA + 75 EF-Tu.GTP.ser1-tRNA + 25 EF-Tu.GTP.ser2-tRNA + 25 EF-Tu.GTP.ser3-tRNA + 25 EF-Tu.GTP.serT-tRNA + 75 EF-Tu.GTP.serV-tRNA + 500 EF-Tu.GTP.thr1-tRNA + 50 EF-Tu.GTP.thr2-tRNA + 75 EF-Tu.GTP.thr3-tRNA + 25 EF-Tu.GTP.thrU-tRNA + 125 EF-Tu.GTP.trpT-tRNA + 200 EF-Tu.GTP.tyr1-tRNA + 575 EF-Tu.GTP.val1-tRNA + 100 EF-Tu.GTP.val2-tRNA + 250 EF-Tu.GTP.val3-tRNA + 53500 mg2 + rib_ini_b4005_25 -> rib_70_elo1_b4005_25_cplx. tl_elo_b4005_25_rib1, no gene assigned.
- 10675 H2O + rib_70_elo1_b4005_25_cplx -> 10675 EF-G.GDP + 10675 EF-Tu.GDP + 1100 ala1_tRNA + 250 ala2_tRNA + 400 arg1_tRNA + 25 argX_tRNA + 275 asn1_tRNA + 700 asp1_tRNA + 150 cysT_tRNA + 25 fmet_tRNA + 225 gln1_tRNA + 75 gln2_tRNA + 825 glu1_tRNA + 950 gly1_tRNA + 50 glyT_tRNA + 125 glyU_tRNA + 21350 H+ + 275 hisR_tRNA + 550 ile1_tRNA + 650 leu1_tRNA + 25 leu2_tRNA + 100 leuU_tRNA + 50 leuZ_tRNA + 575 lys1_tRNA + 300 met1_tRNA + 53500 mg2 + 375 phe1_tRNA + 21350 Phosphate + 300 pro1_tRNA + 50 pro2_tRNA + 50 proL_tRNA + 100 proM_tRNA + rib_70_elo2_b4005_25_cplx + 75 ser1_tRNA + 25 ser2_tRNA + 25 ser3_tRNA + 25 serT_tRNA + 75 serV_tRNA + 500 thr1_tRNA + 50 thr2_tRNA + 75 thr3_tRNA + 25 thrU_tRNA + 125 trpT_tRNA + 200 tyr1_tRNA + 575 val1_tRNA + 100 val2_tRNA + 250 val3_tRNA. tl_elo_b4005_25_rib2, no gene assigned.
- 7920 EF-G.GTP + 495 EF-Tu.GTP.ala1-tRNA + 555 EF-Tu.GTP.ala2-tRNA + 450 EF-Tu.GTP.arg1-tRNA + 285 EF-Tu.GTP.asn1-tRNA + 510 EF-Tu.GTP.asp1-tRNA + 105 EF-Tu.GTP.cysT-tRNA + 270 EF-Tu.GTP.gln1-tRNA + 30 EF-Tu.GTP.gln2-tRNA + 540 EF-Tu.GTP.glu1-tRNA + 570 EF-Tu.GTP.gly1-tRNA + 30 EF-Tu.GTP.glyT-tRNA + 30 EF-Tu.GTP.glyU-tRNA + 165 EF-Tu.GTP.hisR-tRNA + 510 EF-Tu.GTP.ile1-tRNA + 15 EF-Tu.GTP.ile2-tRNA + 360 EF-Tu.GTP.leu1-tRNA + 120 EF-Tu.GTP.leuU-tRNA + 15 EF-Tu.GTP.leuZ-tRNA + 420 EF-Tu.GTP.lys1-tRNA + 225 EF-Tu.GTP.met1-tRNA + 315 EF-Tu.GTP.phe1-tRNA + 150 EF-Tu.GTP.pro1-tRNA + 45 EF-Tu.GTP.pro2-tRNA + 60 EF-Tu.GTP.proM-tRNA + 150 EF-Tu.GTP.ser1-tRNA + 90 EF-Tu.GTP.ser2-tRNA + 45 EF-Tu.GTP.ser3-tRNA + 150 EF-Tu.GTP.serV-tRNA + 240 EF-Tu.GTP.thr1-tRNA + 45 EF-Tu.GTP.thr2-tRNA + 45 EF-Tu.GTP.thr3-tRNA + 15 EF-Tu.GTP.thrU-tRNA + 30 EF-Tu.GTP.trpT-tRNA + 195 EF-Tu.GTP.tyr1-tRNA + 390 EF-Tu.GTP.val1-tRNA + 90 EF-Tu.GTP.val2-tRNA + 165 EF-Tu.GTP.val3-tRNA + 39600 mg2 + rib_ini_b4006_15 -> rib_70_elo1_b4006_15_cplx. tl_elo_b4006_15_rib1, no gene assigned.
- 7905 H2O + rib_70_elo1_b4006_15_cplx -> 7905 EF-G.GDP + 7905 EF-Tu.GDP + 495 ala1_tRNA + 555 ala2_tRNA + 450 arg1_tRNA + 285 asn1_tRNA + 510 asp1_tRNA + 105 cysT_tRNA + 15 fmet_tRNA + 270 gln1_tRNA + 30 gln2_tRNA + 540 glu1_tRNA + 570 gly1_tRNA + 30 glyT_tRNA + 30 glyU_tRNA + 15810 H+ + 150 hisR_tRNA + 510 ile1_tRNA + 15 ile2_tRNA + 360 leu1_tRNA + 120 leuU_tRNA + 15 leuZ_tRNA + 420 lys1_tRNA + 225 met1_tRNA + 39600 mg2 + 315 phe1_tRNA + 15810 Phosphate + 150 pro1_tRNA + 45 pro2_tRNA + 60 proM_tRNA + rib_70_elo2_b4006_15_cplx + 150 ser1_tRNA + 90 ser2_tRNA + 45 ser3_tRNA + 150 serV_tRNA + 240 thr1_tRNA + 45 thr2_tRNA + 45 thr3_tRNA + 15 thrU_tRNA + 30 trpT_tRNA + 195 tyr1_tRNA + 390 val1_tRNA + 90 val2_tRNA + 165 val3_tRNA. tl_elo_b4006_15_rib2, no gene assigned.
- 528 EF-G.GTP + 33 EF-Tu.GTP.ala1-tRNA + 37 EF-Tu.GTP.ala2-tRNA + 30 EF-Tu.GTP.arg1-tRNA + 19 EF-Tu.GTP.asn1-tRNA + 34 EF-Tu.GTP.asp1-tRNA + 7 EF-Tu.GTP.cysT-tRNA + 18 EF-Tu.GTP.gln1-tRNA + 2 EF-Tu.GTP.gln2-tRNA + 36 EF-Tu.GTP.glu1-tRNA + 38 EF-Tu.GTP.gly1-tRNA + 2 EF-Tu.GTP.glyT-tRNA + 2 EF-Tu.GTP.glyU-tRNA + 11 EF-Tu.GTP.hisR-tRNA + 34 EF-Tu.GTP.ile1-tRNA + EF-Tu.GTP.ile2-tRNA + 24 EF-Tu.GTP.leu1-tRNA + 8 EF-Tu.GTP.leuU-tRNA + EF-Tu.GTP.leuZ-tRNA + 28 EF-Tu.GTP.lys1-tRNA + 15 EF-Tu.GTP.met1-tRNA + 21 EF-Tu.GTP.phe1-tRNA + 10 EF-Tu.GTP.pro1-tRNA + 3 EF-Tu.GTP.pro2-tRNA + 4 EF-Tu.GTP.proM-tRNA + 10 EF-Tu.GTP.ser1-tRNA + 6 EF-Tu.GTP.ser2-tRNA + 3 EF-Tu.GTP.ser3-tRNA + 10 EF-Tu.GTP.serV-tRNA + 16 EF-Tu.GTP.thr1-tRNA + 3 EF-Tu.GTP.thr2-tRNA + 3 EF-Tu.GTP.thr3-tRNA + EF-Tu.GTP.thrU-tRNA + 2 EF-Tu.GTP.trpT-tRNA + 13 EF-Tu.GTP.tyr1-tRNA + 26 EF-Tu.GTP.val1-tRNA + 6 EF-Tu.GTP.val2-tRNA + 11 EF-Tu.GTP.val3-tRNA + 2640 mg2 + rib_ini_b4006_1 -> rib_70_elo1_b4006_1_cplx. tl_elo_b4006_1_rib1, no gene assigned.
- 527 H2O + rib_70_elo1_b4006_1_cplx -> 527 EF-G.GDP + 527 EF-Tu.GDP + 33 ala1_tRNA + 37 ala2_tRNA + 30 arg1_tRNA + 19 asn1_tRNA + 34 asp1_tRNA + 7 cysT_tRNA + fmet_tRNA + 18 gln1_tRNA + 2 gln2_tRNA + 36 glu1_tRNA + 38 gly1_tRNA + 2 glyT_tRNA + 2 glyU_tRNA + 1054 H+ + 10 hisR_tRNA + 34 ile1_tRNA + ile2_tRNA + 24 leu1_tRNA + 8 leuU_tRNA + leuZ_tRNA + 28 lys1_tRNA + 15 met1_tRNA + 2640 mg2 + 21 phe1_tRNA + 1054 Phosphate + 10 pro1_tRNA + 3 pro2_tRNA + 4 proM_tRNA + rib_70_elo2_b4006_1_cplx + 10 ser1_tRNA + 6 ser2_tRNA + 3 ser3_tRNA + 10 serV_tRNA + 16 thr1_tRNA + 3 thr2_tRNA + 3 thr3_tRNA + thrU_tRNA + 2 trpT_tRNA + 13 tyr1_tRNA + 26 val1_tRNA + 6 val2_tRNA + 11 val3_tRNA. tl_elo_b4006_1_rib2, no gene assigned.
- 16368 EF-G.GTP + 1023 EF-Tu.GTP.ala1-tRNA + 1147 EF-Tu.GTP.ala2-tRNA + 930 EF-Tu.GTP.arg1-tRNA + 589 EF-Tu.GTP.asn1-tRNA + 1054 EF-Tu.GTP.asp1-tRNA + 217 EF-Tu.GTP.cysT-tRNA + 558 EF-Tu.GTP.gln1-tRNA + 62 EF-Tu.GTP.gln2-tRNA + 1116 EF-Tu.GTP.glu1-tRNA + 1178 EF-Tu.GTP.gly1-tRNA + 62 EF-Tu.GTP.glyT-tRNA + 62 EF-Tu.GTP.glyU-tRNA + 341 EF-Tu.GTP.hisR-tRNA + 1054 EF-Tu.GTP.ile1-tRNA + 31 EF-Tu.GTP.ile2-tRNA + 744 EF-Tu.GTP.leu1-tRNA + 248 EF-Tu.GTP.leuU-tRNA + 31 EF-Tu.GTP.leuZ-tRNA + 868 EF-Tu.GTP.lys1-tRNA + 465 EF-Tu.GTP.met1-tRNA + 651 EF-Tu.GTP.phe1-tRNA + 310 EF-Tu.GTP.pro1-tRNA + 93 EF-Tu.GTP.pro2-tRNA + 124 EF-Tu.GTP.proM-tRNA + 310 EF-Tu.GTP.ser1-tRNA + 186 EF-Tu.GTP.ser2-tRNA + 93 EF-Tu.GTP.ser3-tRNA + 310 EF-Tu.GTP.serV-tRNA + 496 EF-Tu.GTP.thr1-tRNA + 93 EF-Tu.GTP.thr2-tRNA + 93 EF-Tu.GTP.thr3-tRNA + 31 EF-Tu.GTP.thrU-tRNA + 62 EF-Tu.GTP.trpT-tRNA + 403 EF-Tu.GTP.tyr1-tRNA + 806 EF-Tu.GTP.val1-tRNA + 186 EF-Tu.GTP.val2-tRNA + 341 EF-Tu.GTP.val3-tRNA + 81840 mg2 + rib_ini_b4006_31 -> rib_70_elo1_b4006_31_cplx. tl_elo_b4006_31_rib1, no gene assigned.
- 16337 H2O + rib_70_elo1_b4006_31_cplx -> 16337 EF-G.GDP + 16337 EF-Tu.GDP + 1023 ala1_tRNA + 1147 ala2_tRNA + 930 arg1_tRNA + 589 asn1_tRNA + 1054 asp1_tRNA + 217 cysT_tRNA + 31 fmet_tRNA + 558 gln1_tRNA + 62 gln2_tRNA + 1116 glu1_tRNA + 1178 gly1_tRNA + 62 glyT_tRNA + 62 glyU_tRNA + 32674 H+ + 310 hisR_tRNA + 1054 ile1_tRNA + 31 ile2_tRNA + 744 leu1_tRNA + 248 leuU_tRNA + 31 leuZ_tRNA + 868 lys1_tRNA + 465 met1_tRNA + 81840 mg2 + 651 phe1_tRNA + 32674 Phosphate + 310 pro1_tRNA + 93 pro2_tRNA + 124 proM_tRNA + rib_70_elo2_b4006_31_cplx + 310 ser1_tRNA + 186 ser2_tRNA + 93 ser3_tRNA + 310 serV_tRNA + 496 thr1_tRNA + 93 thr2_tRNA + 93 thr3_tRNA + 31 thrU_tRNA + 62 trpT_tRNA + 403 tyr1_tRNA + 806 val1_tRNA + 186 val2_tRNA + 341 val3_tRNA. tl_elo_b4006_31_rib2, no gene assigned.
- 5544 EF-G.GTP + 288 EF-Tu.GTP.ala1-tRNA + 90 EF-Tu.GTP.ala2-tRNA + 288 EF-Tu.GTP.arg1-tRNA + 18 EF-Tu.GTP.argX-tRNA + 342 EF-Tu.GTP.asn1-tRNA + 396 EF-Tu.GTP.asp1-tRNA + 36 EF-Tu.GTP.cysT-tRNA + 198 EF-Tu.GTP.gln1-tRNA + 54 EF-Tu.GTP.gln2-tRNA + 360 EF-Tu.GTP.glu1-tRNA + 162 EF-Tu.GTP.gly1-tRNA + 18 EF-Tu.GTP.glyT-tRNA + 18 EF-Tu.GTP.glyU-tRNA + 198 EF-Tu.GTP.hisR-tRNA + 288 EF-Tu.GTP.ile1-tRNA + 324 EF-Tu.GTP.leu1-tRNA + 90 EF-Tu.GTP.leu2-tRNA + 162 EF-Tu.GTP.leuU-tRNA + 54 EF-Tu.GTP.leuW-tRNA + 18 EF-Tu.GTP.leuZ-tRNA + 162 EF-Tu.GTP.lys1-tRNA + 54 EF-Tu.GTP.met1-tRNA + 306 EF-Tu.GTP.phe1-tRNA + 216 EF-Tu.GTP.pro1-tRNA + 54 EF-Tu.GTP.pro2-tRNA + 54 EF-Tu.GTP.proL-tRNA + 54 EF-Tu.GTP.proM-tRNA + 18 EF-Tu.GTP.ser1-tRNA + 54 EF-Tu.GTP.ser2-tRNA + 72 EF-Tu.GTP.ser3-tRNA + 54 EF-Tu.GTP.serT-tRNA + 54 EF-Tu.GTP.serV-tRNA + 72 EF-Tu.GTP.thr1-tRNA + 72 EF-Tu.GTP.thr2-tRNA + 144 EF-Tu.GTP.thr3-tRNA + 36 EF-Tu.GTP.thrU-tRNA + 90 EF-Tu.GTP.trpT-tRNA + 252 EF-Tu.GTP.tyr1-tRNA + 162 EF-Tu.GTP.val1-tRNA + 126 EF-Tu.GTP.val2-tRNA + 36 EF-Tu.GTP.val3-tRNA + 27720 mg2 + rib_ini_b4013_18 -> rib_70_elo1_b4013_18_cplx. tl_elo_b4013_18_rib1, no gene assigned.
- 5526 H2O + rib_70_elo1_b4013_18_cplx -> 5526 EF-G.GDP + 5526 EF-Tu.GDP + 288 ala1_tRNA + 90 ala2_tRNA + 288 arg1_tRNA + 18 argX_tRNA + 342 asn1_tRNA + 378 asp1_tRNA + 36 cysT_tRNA + 18 fmet_tRNA + 198 gln1_tRNA + 54 gln2_tRNA + 360 glu1_tRNA + 162 gly1_tRNA + 18 glyT_tRNA + 18 glyU_tRNA + 11052 H+ + 198 hisR_tRNA + 288 ile1_tRNA + 324 leu1_tRNA + 90 leu2_tRNA + 162 leuU_tRNA + 54 leuW_tRNA + 18 leuZ_tRNA + 162 lys1_tRNA + 54 met1_tRNA + 27720 mg2 + 306 phe1_tRNA + 11052 Phosphate + 216 pro1_tRNA + 54 pro2_tRNA + 54 proL_tRNA + 54 proM_tRNA + rib_70_elo2_b4013_18_cplx + 18 ser1_tRNA + 54 ser2_tRNA + 72 ser3_tRNA + 54 serT_tRNA + 54 serV_tRNA + 72 thr1_tRNA + 72 thr2_tRNA + 144 thr3_tRNA + 36 thrU_tRNA + 90 trpT_tRNA + 252 tyr1_tRNA + 162 val1_tRNA + 126 val2_tRNA + 36 val3_tRNA. tl_elo_b4013_18_rib2, no gene assigned.
- 308 EF-G.GTP + 16 EF-Tu.GTP.ala1-tRNA + 5 EF-Tu.GTP.ala2-tRNA + 16 EF-Tu.GTP.arg1-tRNA + EF-Tu.GTP.argX-tRNA + 19 EF-Tu.GTP.asn1-tRNA + 22 EF-Tu.GTP.asp1-tRNA + 2 EF-Tu.GTP.cysT-tRNA + 11 EF-Tu.GTP.gln1-tRNA + 3 EF-Tu.GTP.gln2-tRNA + 20 EF-Tu.GTP.glu1-tRNA + 9 EF-Tu.GTP.gly1-tRNA + EF-Tu.GTP.glyT-tRNA + EF-Tu.GTP.glyU-tRNA + 11 EF-Tu.GTP.hisR-tRNA + 16 EF-Tu.GTP.ile1-tRNA + 18 EF-Tu.GTP.leu1-tRNA + 5 EF-Tu.GTP.leu2-tRNA + 9 EF-Tu.GTP.leuU-tRNA + 3 EF-Tu.GTP.leuW-tRNA + EF-Tu.GTP.leuZ-tRNA + 9 EF-Tu.GTP.lys1-tRNA + 3 EF-Tu.GTP.met1-tRNA + 17 EF-Tu.GTP.phe1-tRNA + 12 EF-Tu.GTP.pro1-tRNA + 3 EF-Tu.GTP.pro2-tRNA + 3 EF-Tu.GTP.proL-tRNA + 3 EF-Tu.GTP.proM-tRNA + EF-Tu.GTP.ser1-tRNA + 3 EF-Tu.GTP.ser2-tRNA + 4 EF-Tu.GTP.ser3-tRNA + 3 EF-Tu.GTP.serT-tRNA + 3 EF-Tu.GTP.serV-tRNA + 4 EF-Tu.GTP.thr1-tRNA + 4 EF-Tu.GTP.thr2-tRNA + 8 EF-Tu.GTP.thr3-tRNA + 2 EF-Tu.GTP.thrU-tRNA + 5 EF-Tu.GTP.trpT-tRNA + 14 EF-Tu.GTP.tyr1-tRNA + 9 EF-Tu.GTP.val1-tRNA + 7 EF-Tu.GTP.val2-tRNA + 2 EF-Tu.GTP.val3-tRNA + 1540 mg2 + rib_ini_b4013_1 -> rib_70_elo1_b4013_1_cplx. tl_elo_b4013_1_rib1, no gene assigned.
- 307 H2O + rib_70_elo1_b4013_1_cplx -> 307 EF-G.GDP + 307 EF-Tu.GDP + 16 ala1_tRNA + 5 ala2_tRNA + 16 arg1_tRNA + argX_tRNA + 19 asn1_tRNA + 21 asp1_tRNA + 2 cysT_tRNA + fmet_tRNA + 11 gln1_tRNA + 3 gln2_tRNA + 20 glu1_tRNA + 9 gly1_tRNA + glyT_tRNA + glyU_tRNA + 614 H+ + 11 hisR_tRNA + 16 ile1_tRNA + 18 leu1_tRNA + 5 leu2_tRNA + 9 leuU_tRNA + 3 leuW_tRNA + leuZ_tRNA + 9 lys1_tRNA + 3 met1_tRNA + 1540 mg2 + 17 phe1_tRNA + 614 Phosphate + 12 pro1_tRNA + 3 pro2_tRNA + 3 proL_tRNA + 3 proM_tRNA + rib_70_elo2_b4013_1_cplx + ser1_tRNA + 3 ser2_tRNA + 4 ser3_tRNA + 3 serT_tRNA + 3 serV_tRNA + 4 thr1_tRNA + 4 thr2_tRNA + 8 thr3_tRNA + 2 thrU_tRNA + 5 trpT_tRNA + 14 tyr1_tRNA + 9 val1_tRNA + 7 val2_tRNA + 2 val3_tRNA. tl_elo_b4013_1_rib2, no gene assigned.
- 2772 EF-G.GTP + 144 EF-Tu.GTP.ala1-tRNA + 45 EF-Tu.GTP.ala2-tRNA + 144 EF-Tu.GTP.arg1-tRNA + 9 EF-Tu.GTP.argX-tRNA + 171 EF-Tu.GTP.asn1-tRNA + 198 EF-Tu.GTP.asp1-tRNA + 18 EF-Tu.GTP.cysT-tRNA + 99 EF-Tu.GTP.gln1-tRNA + 27 EF-Tu.GTP.gln2-tRNA + 180 EF-Tu.GTP.glu1-tRNA + 81 EF-Tu.GTP.gly1-tRNA + 9 EF-Tu.GTP.glyT-tRNA + 9 EF-Tu.GTP.glyU-tRNA + 99 EF-Tu.GTP.hisR-tRNA + 144 EF-Tu.GTP.ile1-tRNA + 162 EF-Tu.GTP.leu1-tRNA + 45 EF-Tu.GTP.leu2-tRNA + 81 EF-Tu.GTP.leuU-tRNA + 27 EF-Tu.GTP.leuW-tRNA + 9 EF-Tu.GTP.leuZ-tRNA + 81 EF-Tu.GTP.lys1-tRNA + 27 EF-Tu.GTP.met1-tRNA + 153 EF-Tu.GTP.phe1-tRNA + 108 EF-Tu.GTP.pro1-tRNA + 27 EF-Tu.GTP.pro2-tRNA + 27 EF-Tu.GTP.proL-tRNA + 27 EF-Tu.GTP.proM-tRNA + 9 EF-Tu.GTP.ser1-tRNA + 27 EF-Tu.GTP.ser2-tRNA + 36 EF-Tu.GTP.ser3-tRNA + 27 EF-Tu.GTP.serT-tRNA + 27 EF-Tu.GTP.serV-tRNA + 36 EF-Tu.GTP.thr1-tRNA + 36 EF-Tu.GTP.thr2-tRNA + 72 EF-Tu.GTP.thr3-tRNA + 18 EF-Tu.GTP.thrU-tRNA + 45 EF-Tu.GTP.trpT-tRNA + 126 EF-Tu.GTP.tyr1-tRNA + 81 EF-Tu.GTP.val1-tRNA + 63 EF-Tu.GTP.val2-tRNA + 18 EF-Tu.GTP.val3-tRNA + 13860 mg2 + rib_ini_b4013_9 -> rib_70_elo1_b4013_9_cplx. tl_elo_b4013_9_rib1, no gene assigned.
- 2763 H2O + rib_70_elo1_b4013_9_cplx -> 2763 EF-G.GDP + 2763 EF-Tu.GDP + 144 ala1_tRNA + 45 ala2_tRNA + 144 arg1_tRNA + 9 argX_tRNA + 171 asn1_tRNA + 189 asp1_tRNA + 18 cysT_tRNA + 9 fmet_tRNA + 99 gln1_tRNA + 27 gln2_tRNA + 180 glu1_tRNA + 81 gly1_tRNA + 9 glyT_tRNA + 9 glyU_tRNA + 5526 H+ + 99 hisR_tRNA + 144 ile1_tRNA + 162 leu1_tRNA + 45 leu2_tRNA + 81 leuU_tRNA + 27 leuW_tRNA + 9 leuZ_tRNA + 81 lys1_tRNA + 27 met1_tRNA + 13860 mg2 + 153 phe1_tRNA + 5526 Phosphate + 108 pro1_tRNA + 27 pro2_tRNA + 27 proL_tRNA + 27 proM_tRNA + rib_70_elo2_b4013_9_cplx + 9 ser1_tRNA + 27 ser2_tRNA + 36 ser3_tRNA + 27 serT_tRNA + 27 serV_tRNA + 36 thr1_tRNA + 36 thr2_tRNA + 72 thr3_tRNA + 18 thrU_tRNA + 45 trpT_tRNA + 126 tyr1_tRNA + 81 val1_tRNA + 63 val2_tRNA + 18 val3_tRNA. tl_elo_b4013_9_rib2, no gene assigned.
- 7980 EF-G.GTP + 615 EF-Tu.GTP.ala1-tRNA + 165 EF-Tu.GTP.ala2-tRNA + 420 EF-Tu.GTP.arg1-tRNA + 15 EF-Tu.GTP.argU-tRNA + 15 EF-Tu.GTP.argW-tRNA + 15 EF-Tu.GTP.argX-tRNA + 375 EF-Tu.GTP.asn1-tRNA + 510 EF-Tu.GTP.asp1-tRNA + 75 EF-Tu.GTP.cysT-tRNA + 285 EF-Tu.GTP.gln1-tRNA + 90 EF-Tu.GTP.gln2-tRNA + 570 EF-Tu.GTP.glu1-tRNA + 420 EF-Tu.GTP.gly1-tRNA + 15 EF-Tu.GTP.glyT-tRNA + 45 EF-Tu.GTP.glyU-tRNA + 180 EF-Tu.GTP.hisR-tRNA + 525 EF-Tu.GTP.ile1-tRNA + 15 EF-Tu.GTP.ile2-tRNA + 405 EF-Tu.GTP.leu1-tRNA + 150 EF-Tu.GTP.leu2-tRNA + 150 EF-Tu.GTP.leuU-tRNA + 45 EF-Tu.GTP.leuZ-tRNA + 390 EF-Tu.GTP.lys1-tRNA + 195 EF-Tu.GTP.met1-tRNA + 345 EF-Tu.GTP.phe1-tRNA + 135 EF-Tu.GTP.pro1-tRNA + 45 EF-Tu.GTP.pro2-tRNA + 75 EF-Tu.GTP.proL-tRNA + 105 EF-Tu.GTP.proM-tRNA + 90 EF-Tu.GTP.ser1-tRNA + 15 EF-Tu.GTP.ser2-tRNA + 45 EF-Tu.GTP.ser3-tRNA + 30 EF-Tu.GTP.serT-tRNA + 135 EF-Tu.GTP.serV-tRNA + 180 EF-Tu.GTP.thr1-tRNA + 90 EF-Tu.GTP.thr2-tRNA + 150 EF-Tu.GTP.thr3-tRNA + 75 EF-Tu.GTP.thrU-tRNA + 165 EF-Tu.GTP.trpT-tRNA + 225 EF-Tu.GTP.tyr1-tRNA + 270 EF-Tu.GTP.val1-tRNA + 75 EF-Tu.GTP.val2-tRNA + 45 EF-Tu.GTP.val3-tRNA + 39900 mg2 + rib_ini_b4014_15 -> rib_70_elo1_b4014_15_cplx. tl_elo_b4014_15_rib1, no gene assigned.
- 7965 H2O + rib_70_elo1_b4014_15_cplx -> 7965 EF-G.GDP + 7965 EF-Tu.GDP + 600 ala1_tRNA + 165 ala2_tRNA + 420 arg1_tRNA + 15 argU_tRNA + 15 argW_tRNA + 15 argX_tRNA + 375 asn1_tRNA + 510 asp1_tRNA + 75 cysT_tRNA + 15 fmet_tRNA + 285 gln1_tRNA + 90 gln2_tRNA + 570 glu1_tRNA + 420 gly1_tRNA + 15 glyT_tRNA + 45 glyU_tRNA + 15930 H+ + 180 hisR_tRNA + 525 ile1_tRNA + 15 ile2_tRNA + 405 leu1_tRNA + 150 leu2_tRNA + 150 leuU_tRNA + 45 leuZ_tRNA + 390 lys1_tRNA + 195 met1_tRNA + 39900 mg2 + 345 phe1_tRNA + 15930 Phosphate + 135 pro1_tRNA + 45 pro2_tRNA + 75 proL_tRNA + 105 proM_tRNA + rib_70_elo2_b4014_15_cplx + 90 ser1_tRNA + 15 ser2_tRNA + 45 ser3_tRNA + 30 serT_tRNA + 135 serV_tRNA + 180 thr1_tRNA + 90 thr2_tRNA + 150 thr3_tRNA + 75 thrU_tRNA + 165 trpT_tRNA + 225 tyr1_tRNA + 270 val1_tRNA + 75 val2_tRNA + 45 val3_tRNA. tl_elo_b4014_15_rib2, no gene assigned.
- 532 EF-G.GTP + 41 EF-Tu.GTP.ala1-tRNA + 11 EF-Tu.GTP.ala2-tRNA + 28 EF-Tu.GTP.arg1-tRNA + EF-Tu.GTP.argU-tRNA + EF-Tu.GTP.argW-tRNA + EF-Tu.GTP.argX-tRNA + 25 EF-Tu.GTP.asn1-tRNA + 34 EF-Tu.GTP.asp1-tRNA + 5 EF-Tu.GTP.cysT-tRNA + 19 EF-Tu.GTP.gln1-tRNA + 6 EF-Tu.GTP.gln2-tRNA + 38 EF-Tu.GTP.glu1-tRNA + 28 EF-Tu.GTP.gly1-tRNA + EF-Tu.GTP.glyT-tRNA + 3 EF-Tu.GTP.glyU-tRNA + 12 EF-Tu.GTP.hisR-tRNA + 35 EF-Tu.GTP.ile1-tRNA + EF-Tu.GTP.ile2-tRNA + 27 EF-Tu.GTP.leu1-tRNA + 10 EF-Tu.GTP.leu2-tRNA + 10 EF-Tu.GTP.leuU-tRNA + 3 EF-Tu.GTP.leuZ-tRNA + 26 EF-Tu.GTP.lys1-tRNA + 13 EF-Tu.GTP.met1-tRNA + 23 EF-Tu.GTP.phe1-tRNA + 9 EF-Tu.GTP.pro1-tRNA + 3 EF-Tu.GTP.pro2-tRNA + 5 EF-Tu.GTP.proL-tRNA + 7 EF-Tu.GTP.proM-tRNA + 6 EF-Tu.GTP.ser1-tRNA + EF-Tu.GTP.ser2-tRNA + 3 EF-Tu.GTP.ser3-tRNA + 2 EF-Tu.GTP.serT-tRNA + 9 EF-Tu.GTP.serV-tRNA + 12 EF-Tu.GTP.thr1-tRNA + 6 EF-Tu.GTP.thr2-tRNA + 10 EF-Tu.GTP.thr3-tRNA + 5 EF-Tu.GTP.thrU-tRNA + 11 EF-Tu.GTP.trpT-tRNA + 15 EF-Tu.GTP.tyr1-tRNA + 18 EF-Tu.GTP.val1-tRNA + 5 EF-Tu.GTP.val2-tRNA + 3 EF-Tu.GTP.val3-tRNA + 2660 mg2 + rib_ini_b4014_1 -> rib_70_elo1_b4014_1_cplx. tl_elo_b4014_1_rib1, no gene assigned.
- 531 H2O + rib_70_elo1_b4014_1_cplx -> 531 EF-G.GDP + 531 EF-Tu.GDP + 40 ala1_tRNA + 11 ala2_tRNA + 28 arg1_tRNA + argU_tRNA + argW_tRNA + argX_tRNA + 25 asn1_tRNA + 34 asp1_tRNA + 5 cysT_tRNA + fmet_tRNA + 19 gln1_tRNA + 6 gln2_tRNA + 38 glu1_tRNA + 28 gly1_tRNA + glyT_tRNA + 3 glyU_tRNA + 1062 H+ + 12 hisR_tRNA + 35 ile1_tRNA + ile2_tRNA + 27 leu1_tRNA + 10 leu2_tRNA + 10 leuU_tRNA + 3 leuZ_tRNA + 26 lys1_tRNA + 13 met1_tRNA + 2660 mg2 + 23 phe1_tRNA + 1062 Phosphate + 9 pro1_tRNA + 3 pro2_tRNA + 5 proL_tRNA + 7 proM_tRNA + rib_70_elo2_b4014_1_cplx + 6 ser1_tRNA + ser2_tRNA + 3 ser3_tRNA + 2 serT_tRNA + 9 serV_tRNA + 12 thr1_tRNA + 6 thr2_tRNA + 10 thr3_tRNA + 5 thrU_tRNA + 11 trpT_tRNA + 15 tyr1_tRNA + 18 val1_tRNA + 5 val2_tRNA + 3 val3_tRNA. tl_elo_b4014_1_rib2, no gene assigned.
- 16492 EF-G.GTP + 1271 EF-Tu.GTP.ala1-tRNA + 341 EF-Tu.GTP.ala2-tRNA + 868 EF-Tu.GTP.arg1-tRNA + 31 EF-Tu.GTP.argU-tRNA + 31 EF-Tu.GTP.argW-tRNA + 31 EF-Tu.GTP.argX-tRNA + 775 EF-Tu.GTP.asn1-tRNA + 1054 EF-Tu.GTP.asp1-tRNA + 155 EF-Tu.GTP.cysT-tRNA + 589 EF-Tu.GTP.gln1-tRNA + 186 EF-Tu.GTP.gln2-tRNA + 1178 EF-Tu.GTP.glu1-tRNA + 868 EF-Tu.GTP.gly1-tRNA + 31 EF-Tu.GTP.glyT-tRNA + 93 EF-Tu.GTP.glyU-tRNA + 372 EF-Tu.GTP.hisR-tRNA + 1085 EF-Tu.GTP.ile1-tRNA + 31 EF-Tu.GTP.ile2-tRNA + 837 EF-Tu.GTP.leu1-tRNA + 310 EF-Tu.GTP.leu2-tRNA + 310 EF-Tu.GTP.leuU-tRNA + 93 EF-Tu.GTP.leuZ-tRNA + 806 EF-Tu.GTP.lys1-tRNA + 403 EF-Tu.GTP.met1-tRNA + 713 EF-Tu.GTP.phe1-tRNA + 279 EF-Tu.GTP.pro1-tRNA + 93 EF-Tu.GTP.pro2-tRNA + 155 EF-Tu.GTP.proL-tRNA + 217 EF-Tu.GTP.proM-tRNA + 186 EF-Tu.GTP.ser1-tRNA + 31 EF-Tu.GTP.ser2-tRNA + 93 EF-Tu.GTP.ser3-tRNA + 62 EF-Tu.GTP.serT-tRNA + 279 EF-Tu.GTP.serV-tRNA + 372 EF-Tu.GTP.thr1-tRNA + 186 EF-Tu.GTP.thr2-tRNA + 310 EF-Tu.GTP.thr3-tRNA + 155 EF-Tu.GTP.thrU-tRNA + 341 EF-Tu.GTP.trpT-tRNA + 465 EF-Tu.GTP.tyr1-tRNA + 558 EF-Tu.GTP.val1-tRNA + 155 EF-Tu.GTP.val2-tRNA + 93 EF-Tu.GTP.val3-tRNA + 82460 mg2 + rib_ini_b4014_31 -> rib_70_elo1_b4014_31_cplx. tl_elo_b4014_31_rib1, no gene assigned.
- 16461 H2O + rib_70_elo1_b4014_31_cplx -> 16461 EF-G.GDP + 16461 EF-Tu.GDP + 1240 ala1_tRNA + 341 ala2_tRNA + 868 arg1_tRNA + 31 argU_tRNA + 31 argW_tRNA + 31 argX_tRNA + 775 asn1_tRNA + 1054 asp1_tRNA + 155 cysT_tRNA + 31 fmet_tRNA + 589 gln1_tRNA + 186 gln2_tRNA + 1178 glu1_tRNA + 868 gly1_tRNA + 31 glyT_tRNA + 93 glyU_tRNA + 32922 H+ + 372 hisR_tRNA + 1085 ile1_tRNA + 31 ile2_tRNA + 837 leu1_tRNA + 310 leu2_tRNA + 310 leuU_tRNA + 93 leuZ_tRNA + 806 lys1_tRNA + 403 met1_tRNA + 82460 mg2 + 713 phe1_tRNA + 32922 Phosphate + 279 pro1_tRNA + 93 pro2_tRNA + 155 proL_tRNA + 217 proM_tRNA + rib_70_elo2_b4014_31_cplx + 186 ser1_tRNA + 31 ser2_tRNA + 93 ser3_tRNA + 62 serT_tRNA + 279 serV_tRNA + 372 thr1_tRNA + 186 thr2_tRNA + 310 thr3_tRNA + 155 thrU_tRNA + 341 trpT_tRNA + 465 tyr1_tRNA + 558 val1_tRNA + 155 val2_tRNA + 93 val3_tRNA. tl_elo_b4014_31_rib2, no gene assigned.
- 5196 EF-G.GTP + 528 EF-Tu.GTP.ala1-tRNA + 144 EF-Tu.GTP.ala2-tRNA + 180 EF-Tu.GTP.arg1-tRNA + 12 EF-Tu.GTP.argX-tRNA + 144 EF-Tu.GTP.asn1-tRNA + 276 EF-Tu.GTP.asp1-tRNA + 60 EF-Tu.GTP.cysT-tRNA + 252 EF-Tu.GTP.gln1-tRNA + 96 EF-Tu.GTP.gln2-tRNA + 324 EF-Tu.GTP.glu1-tRNA + 408 EF-Tu.GTP.gly1-tRNA + 12 EF-Tu.GTP.glyT-tRNA + 96 EF-Tu.GTP.hisR-tRNA + 240 EF-Tu.GTP.ile1-tRNA + 324 EF-Tu.GTP.leu1-tRNA + 36 EF-Tu.GTP.leuU-tRNA + 36 EF-Tu.GTP.leuZ-tRNA + 252 EF-Tu.GTP.lys1-tRNA + 108 EF-Tu.GTP.met1-tRNA + 228 EF-Tu.GTP.phe1-tRNA + 132 EF-Tu.GTP.pro1-tRNA + 12 EF-Tu.GTP.pro2-tRNA + 60 EF-Tu.GTP.proM-tRNA + 48 EF-Tu.GTP.ser1-tRNA + 24 EF-Tu.GTP.ser2-tRNA + 96 EF-Tu.GTP.ser3-tRNA + 36 EF-Tu.GTP.serT-tRNA + 96 EF-Tu.GTP.serV-tRNA + 144 EF-Tu.GTP.thr1-tRNA + 96 EF-Tu.GTP.thr2-tRNA + 60 EF-Tu.GTP.thr3-tRNA + 24 EF-Tu.GTP.thrU-tRNA + 96 EF-Tu.GTP.trpT-tRNA + 204 EF-Tu.GTP.tyr1-tRNA + 156 EF-Tu.GTP.val1-tRNA + 84 EF-Tu.GTP.val2-tRNA + 72 EF-Tu.GTP.val3-tRNA + 25980 mg2 + rib_ini_b4015_12 -> rib_70_elo1_b4015_12_cplx. tl_elo_b4015_12_rib1, no gene assigned.
- 5184 H2O + rib_70_elo1_b4015_12_cplx -> 5184 EF-G.GDP + 5184 EF-Tu.GDP + 528 ala1_tRNA + 144 ala2_tRNA + 180 arg1_tRNA + 12 argX_tRNA + 144 asn1_tRNA + 276 asp1_tRNA + 60 cysT_tRNA + 12 fmet_tRNA + 252 gln1_tRNA + 96 gln2_tRNA + 324 glu1_tRNA + 408 gly1_tRNA + 12 glyT_tRNA + 10368 H+ + 96 hisR_tRNA + 240 ile1_tRNA + 324 leu1_tRNA + 36 leuU_tRNA + 36 leuZ_tRNA + 252 lys1_tRNA + 108 met1_tRNA + 25980 mg2 + 216 phe1_tRNA + 10368 Phosphate + 132 pro1_tRNA + 12 pro2_tRNA + 60 proM_tRNA + rib_70_elo2_b4015_12_cplx + 48 ser1_tRNA + 24 ser2_tRNA + 96 ser3_tRNA + 36 serT_tRNA + 96 serV_tRNA + 144 thr1_tRNA + 96 thr2_tRNA + 60 thr3_tRNA + 24 thrU_tRNA + 96 trpT_tRNA + 204 tyr1_tRNA + 156 val1_tRNA + 84 val2_tRNA + 72 val3_tRNA. tl_elo_b4015_12_rib2, no gene assigned.
- 433 EF-G.GTP + 44 EF-Tu.GTP.ala1-tRNA + 12 EF-Tu.GTP.ala2-tRNA + 15 EF-Tu.GTP.arg1-tRNA + EF-Tu.GTP.argX-tRNA + 12 EF-Tu.GTP.asn1-tRNA + 23 EF-Tu.GTP.asp1-tRNA + 5 EF-Tu.GTP.cysT-tRNA + 21 EF-Tu.GTP.gln1-tRNA + 8 EF-Tu.GTP.gln2-tRNA + 27 EF-Tu.GTP.glu1-tRNA + 34 EF-Tu.GTP.gly1-tRNA + EF-Tu.GTP.glyT-tRNA + 8 EF-Tu.GTP.hisR-tRNA + 20 EF-Tu.GTP.ile1-tRNA + 27 EF-Tu.GTP.leu1-tRNA + 3 EF-Tu.GTP.leuU-tRNA + 3 EF-Tu.GTP.leuZ-tRNA + 21 EF-Tu.GTP.lys1-tRNA + 9 EF-Tu.GTP.met1-tRNA + 19 EF-Tu.GTP.phe1-tRNA + 11 EF-Tu.GTP.pro1-tRNA + EF-Tu.GTP.pro2-tRNA + 5 EF-Tu.GTP.proM-tRNA + 4 EF-Tu.GTP.ser1-tRNA + 2 EF-Tu.GTP.ser2-tRNA + 8 EF-Tu.GTP.ser3-tRNA + 3 EF-Tu.GTP.serT-tRNA + 8 EF-Tu.GTP.serV-tRNA + 12 EF-Tu.GTP.thr1-tRNA + 8 EF-Tu.GTP.thr2-tRNA + 5 EF-Tu.GTP.thr3-tRNA + 2 EF-Tu.GTP.thrU-tRNA + 8 EF-Tu.GTP.trpT-tRNA + 17 EF-Tu.GTP.tyr1-tRNA + 13 EF-Tu.GTP.val1-tRNA + 7 EF-Tu.GTP.val2-tRNA + 6 EF-Tu.GTP.val3-tRNA + 2165 mg2 + rib_ini_b4015_1 -> rib_70_elo1_b4015_1_cplx. tl_elo_b4015_1_rib1, no gene assigned.
- 432 H2O + rib_70_elo1_b4015_1_cplx -> 432 EF-G.GDP + 432 EF-Tu.GDP + 44 ala1_tRNA + 12 ala2_tRNA + 15 arg1_tRNA + argX_tRNA + 12 asn1_tRNA + 23 asp1_tRNA + 5 cysT_tRNA + fmet_tRNA + 21 gln1_tRNA + 8 gln2_tRNA + 27 glu1_tRNA + 34 gly1_tRNA + glyT_tRNA + 864 H+ + 8 hisR_tRNA + 20 ile1_tRNA + 27 leu1_tRNA + 3 leuU_tRNA + 3 leuZ_tRNA + 21 lys1_tRNA + 9 met1_tRNA + 2165 mg2 + 18 phe1_tRNA + 864 Phosphate + 11 pro1_tRNA + pro2_tRNA + 5 proM_tRNA + rib_70_elo2_b4015_1_cplx + 4 ser1_tRNA + 2 ser2_tRNA + 8 ser3_tRNA + 3 serT_tRNA + 8 serV_tRNA + 12 thr1_tRNA + 8 thr2_tRNA + 5 thr3_tRNA + 2 thrU_tRNA + 8 trpT_tRNA + 17 tyr1_tRNA + 13 val1_tRNA + 7 val2_tRNA + 6 val3_tRNA. tl_elo_b4015_1_rib2, no gene assigned.
- 10825 EF-G.GTP + 1100 EF-Tu.GTP.ala1-tRNA + 300 EF-Tu.GTP.ala2-tRNA + 375 EF-Tu.GTP.arg1-tRNA + 25 EF-Tu.GTP.argX-tRNA + 300 EF-Tu.GTP.asn1-tRNA + 575 EF-Tu.GTP.asp1-tRNA + 125 EF-Tu.GTP.cysT-tRNA + 525 EF-Tu.GTP.gln1-tRNA + 200 EF-Tu.GTP.gln2-tRNA + 675 EF-Tu.GTP.glu1-tRNA + 850 EF-Tu.GTP.gly1-tRNA + 25 EF-Tu.GTP.glyT-tRNA + 200 EF-Tu.GTP.hisR-tRNA + 500 EF-Tu.GTP.ile1-tRNA + 675 EF-Tu.GTP.leu1-tRNA + 75 EF-Tu.GTP.leuU-tRNA + 75 EF-Tu.GTP.leuZ-tRNA + 525 EF-Tu.GTP.lys1-tRNA + 225 EF-Tu.GTP.met1-tRNA + 475 EF-Tu.GTP.phe1-tRNA + 275 EF-Tu.GTP.pro1-tRNA + 25 EF-Tu.GTP.pro2-tRNA + 125 EF-Tu.GTP.proM-tRNA + 100 EF-Tu.GTP.ser1-tRNA + 50 EF-Tu.GTP.ser2-tRNA + 200 EF-Tu.GTP.ser3-tRNA + 75 EF-Tu.GTP.serT-tRNA + 200 EF-Tu.GTP.serV-tRNA + 300 EF-Tu.GTP.thr1-tRNA + 200 EF-Tu.GTP.thr2-tRNA + 125 EF-Tu.GTP.thr3-tRNA + 50 EF-Tu.GTP.thrU-tRNA + 200 EF-Tu.GTP.trpT-tRNA + 425 EF-Tu.GTP.tyr1-tRNA + 325 EF-Tu.GTP.val1-tRNA + 175 EF-Tu.GTP.val2-tRNA + 150 EF-Tu.GTP.val3-tRNA + 54125 mg2 + rib_ini_b4015_25 -> rib_70_elo1_b4015_25_cplx. tl_elo_b4015_25_rib1, no gene assigned.
- 10800 H2O + rib_70_elo1_b4015_25_cplx -> 10800 EF-G.GDP + 10800 EF-Tu.GDP + 1100 ala1_tRNA + 300 ala2_tRNA + 375 arg1_tRNA + 25 argX_tRNA + 300 asn1_tRNA + 575 asp1_tRNA + 125 cysT_tRNA + 25 fmet_tRNA + 525 gln1_tRNA + 200 gln2_tRNA + 675 glu1_tRNA + 850 gly1_tRNA + 25 glyT_tRNA + 21600 H+ + 200 hisR_tRNA + 500 ile1_tRNA + 675 leu1_tRNA + 75 leuU_tRNA + 75 leuZ_tRNA + 525 lys1_tRNA + 225 met1_tRNA + 54125 mg2 + 450 phe1_tRNA + 21600 Phosphate + 275 pro1_tRNA + 25 pro2_tRNA + 125 proM_tRNA + rib_70_elo2_b4015_25_cplx + 100 ser1_tRNA + 50 ser2_tRNA + 200 ser3_tRNA + 75 serT_tRNA + 200 serV_tRNA + 300 thr1_tRNA + 200 thr2_tRNA + 125 thr3_tRNA + 50 thrU_tRNA + 200 trpT_tRNA + 425 tyr1_tRNA + 325 val1_tRNA + 175 val2_tRNA + 150 val3_tRNA. tl_elo_b4015_25_rib2, no gene assigned.
- 9809 EF-G.GTP + 527 EF-Tu.GTP.ala1-tRNA + 204 EF-Tu.GTP.ala2-tRNA + 646 EF-Tu.GTP.arg1-tRNA + 17 EF-Tu.GTP.argU-tRNA + 34 EF-Tu.GTP.argW-tRNA + 170 EF-Tu.GTP.argX-tRNA + 255 EF-Tu.GTP.asn1-tRNA + 510 EF-Tu.GTP.asp1-tRNA + 136 EF-Tu.GTP.cysT-tRNA + 323 EF-Tu.GTP.gln1-tRNA + 153 EF-Tu.GTP.gln2-tRNA + 816 EF-Tu.GTP.glu1-tRNA + 408 EF-Tu.GTP.gly1-tRNA + 17 EF-Tu.GTP.glyT-tRNA + 68 EF-Tu.GTP.glyU-tRNA + 357 EF-Tu.GTP.hisR-tRNA + 544 EF-Tu.GTP.ile1-tRNA + 17 EF-Tu.GTP.ile2-tRNA + 442 EF-Tu.GTP.leu1-tRNA + 136 EF-Tu.GTP.leu2-tRNA + 221 EF-Tu.GTP.leuU-tRNA + 119 EF-Tu.GTP.leuW-tRNA + 119 EF-Tu.GTP.leuZ-tRNA + 272 EF-Tu.GTP.lys1-tRNA + 238 EF-Tu.GTP.met1-tRNA + 612 EF-Tu.GTP.phe1-tRNA + 357 EF-Tu.GTP.pro1-tRNA + 34 EF-Tu.GTP.pro2-tRNA + 68 EF-Tu.GTP.proL-tRNA + 51 EF-Tu.GTP.proM-tRNA + 68 EF-Tu.GTP.ser1-tRNA + 68 EF-Tu.GTP.ser2-tRNA + 34 EF-Tu.GTP.ser3-tRNA + 187 EF-Tu.GTP.serV-tRNA + 204 EF-Tu.GTP.thr1-tRNA + 34 EF-Tu.GTP.thr2-tRNA + 136 EF-Tu.GTP.thr3-tRNA + 51 EF-Tu.GTP.thrU-tRNA + 153 EF-Tu.GTP.trpT-tRNA + 425 EF-Tu.GTP.tyr1-tRNA + 306 EF-Tu.GTP.val1-tRNA + 102 EF-Tu.GTP.val2-tRNA + 170 EF-Tu.GTP.val3-tRNA + 49045 mg2 + rib_ini_b4016_17 -> rib_70_elo1_b4016_17_cplx. tl_elo_b4016_17_rib1, no gene assigned.
- 9792 H2O + rib_70_elo1_b4016_17_cplx -> 9792 EF-G.GDP + 9792 EF-Tu.GDP + 527 ala1_tRNA + 204 ala2_tRNA + 646 arg1_tRNA + 17 argU_tRNA + 34 argW_tRNA + 170 argX_tRNA + 255 asn1_tRNA + 510 asp1_tRNA + 136 cysT_tRNA + 17 fmet_tRNA + 323 gln1_tRNA + 153 gln2_tRNA + 816 glu1_tRNA + 408 gly1_tRNA + 17 glyT_tRNA + 68 glyU_tRNA + 19584 H+ + 357 hisR_tRNA + 544 ile1_tRNA + 17 ile2_tRNA + 442 leu1_tRNA + 136 leu2_tRNA + 221 leuU_tRNA + 119 leuW_tRNA + 119 leuZ_tRNA + 272 lys1_tRNA + 238 met1_tRNA + 49045 mg2 + 595 phe1_tRNA + 19584 Phosphate + 357 pro1_tRNA + 34 pro2_tRNA + 68 proL_tRNA + 51 proM_tRNA + rib_70_elo2_b4016_17_cplx + 68 ser1_tRNA + 68 ser2_tRNA + 34 ser3_tRNA + 187 serV_tRNA + 204 thr1_tRNA + 34 thr2_tRNA + 136 thr3_tRNA + 51 thrU_tRNA + 153 trpT_tRNA + 425 tyr1_tRNA + 306 val1_tRNA + 102 val2_tRNA + 170 val3_tRNA. tl_elo_b4016_17_rib2, no gene assigned.
- 577 EF-G.GTP + 31 EF-Tu.GTP.ala1-tRNA + 12 EF-Tu.GTP.ala2-tRNA + 38 EF-Tu.GTP.arg1-tRNA + EF-Tu.GTP.argU-tRNA + 2 EF-Tu.GTP.argW-tRNA + 10 EF-Tu.GTP.argX-tRNA + 15 EF-Tu.GTP.asn1-tRNA + 30 EF-Tu.GTP.asp1-tRNA + 8 EF-Tu.GTP.cysT-tRNA + 19 EF-Tu.GTP.gln1-tRNA + 9 EF-Tu.GTP.gln2-tRNA + 48 EF-Tu.GTP.glu1-tRNA + 24 EF-Tu.GTP.gly1-tRNA + EF-Tu.GTP.glyT-tRNA + 4 EF-Tu.GTP.glyU-tRNA + 21 EF-Tu.GTP.hisR-tRNA + 32 EF-Tu.GTP.ile1-tRNA + EF-Tu.GTP.ile2-tRNA + 26 EF-Tu.GTP.leu1-tRNA + 8 EF-Tu.GTP.leu2-tRNA + 13 EF-Tu.GTP.leuU-tRNA + 7 EF-Tu.GTP.leuW-tRNA + 7 EF-Tu.GTP.leuZ-tRNA + 16 EF-Tu.GTP.lys1-tRNA + 14 EF-Tu.GTP.met1-tRNA + 36 EF-Tu.GTP.phe1-tRNA + 21 EF-Tu.GTP.pro1-tRNA + 2 EF-Tu.GTP.pro2-tRNA + 4 EF-Tu.GTP.proL-tRNA + 3 EF-Tu.GTP.proM-tRNA + 4 EF-Tu.GTP.ser1-tRNA + 4 EF-Tu.GTP.ser2-tRNA + 2 EF-Tu.GTP.ser3-tRNA + 11 EF-Tu.GTP.serV-tRNA + 12 EF-Tu.GTP.thr1-tRNA + 2 EF-Tu.GTP.thr2-tRNA + 8 EF-Tu.GTP.thr3-tRNA + 3 EF-Tu.GTP.thrU-tRNA + 9 EF-Tu.GTP.trpT-tRNA + 25 EF-Tu.GTP.tyr1-tRNA + 18 EF-Tu.GTP.val1-tRNA + 6 EF-Tu.GTP.val2-tRNA + 10 EF-Tu.GTP.val3-tRNA + 2885 mg2 + rib_ini_b4016_1 -> rib_70_elo1_b4016_1_cplx. tl_elo_b4016_1_rib1, no gene assigned.
- 576 H2O + rib_70_elo1_b4016_1_cplx -> 576 EF-G.GDP + 576 EF-Tu.GDP + 31 ala1_tRNA + 12 ala2_tRNA + 38 arg1_tRNA + argU_tRNA + 2 argW_tRNA + 10 argX_tRNA + 15 asn1_tRNA + 30 asp1_tRNA + 8 cysT_tRNA + fmet_tRNA + 19 gln1_tRNA + 9 gln2_tRNA + 48 glu1_tRNA + 24 gly1_tRNA + glyT_tRNA + 4 glyU_tRNA + 1152 H+ + 21 hisR_tRNA + 32 ile1_tRNA + ile2_tRNA + 26 leu1_tRNA + 8 leu2_tRNA + 13 leuU_tRNA + 7 leuW_tRNA + 7 leuZ_tRNA + 16 lys1_tRNA + 14 met1_tRNA + 2885 mg2 + 35 phe1_tRNA + 1152 Phosphate + 21 pro1_tRNA + 2 pro2_tRNA + 4 proL_tRNA + 3 proM_tRNA + rib_70_elo2_b4016_1_cplx + 4 ser1_tRNA + 4 ser2_tRNA + 2 ser3_tRNA + 11 serV_tRNA + 12 thr1_tRNA + 2 thr2_tRNA + 8 thr3_tRNA + 3 thrU_tRNA + 9 trpT_tRNA + 25 tyr1_tRNA + 18 val1_tRNA + 6 val2_tRNA + 10 val3_tRNA. tl_elo_b4016_1_rib2, no gene assigned.